Valine, leucine and isoleucine biosynthesis in Streptococcus dysgalactiae subsp. equisimilis (strain GGS_124)
Subsystem of Path2Models BMID000000141671, a genome-scale metabolic model of Streptococcus dysgalactiae subsp. equisimilis (strain GGS_124). It holds 7 reactions and 2 genes.
The model assigns no subsystems; reactions are grouped by the KEGG pathway of their KEGG reaction, so a group may be only a fragment of its pathway. Arrows are two-way because the pipeline did not curate directions.

reaction | equation | compartment | EC | gene rule | PMID
MNXR5342_i: L-Valine:pyruvate aminotransferase | 3-methyl-2-oxobutanoate + L-alanine zwitterion <=> L-valine zwitterion + pyruvate | intracellular | 2.6.1.66 | SDEG_1849 or SDEG_1170 | -
MNXR32586_i: L-Valine:2-oxoglutarate aminotransferase | 3-methyl-2-oxobutanoate + L-glutamate <=> L-valine zwitterion + 2-oxoglutarate | intracellular | 2.6.1.42, 2.6.1.6 | SDEG_1170 or SDEG_1849 | -
MNXR31743_i: L-Isoleucine:2-oxoglutarate aminotransferase | 2-oxoglutarate + L-isoleucine zwitterion <=> (S)-3-methyl-2-oxovalerate + L-glutamate | intracellular | 2.6.1.42, 2.6.1.67 | SDEG_1170 | -
MNXR14982_i: L-Isoleucine:NAD+ oxidoreductase(deaminating) | H2O + L-isoleucine zwitterion + NAD(+) <=> H(+) + NADH(2-) + NH4(+) + (S)-3-methyl-2-oxovalerate | intracellular | 1.4.1.9 | SDEG_1170 | -
MNXR5732_i: L-leucine:NAD+ oxidoreductase (deaminating) | H(+) + NADH(2-) + NH4(+) + 4-methyl-2-oxopentanoate <=> L-leucine zwitterion + H2O + NAD(+) | intracellular | 1.4.1.9 | SDEG_1170 | -
MNXR31792_i: L-Leucine:2-oxoglutarate aminotransferase | 4-methyl-2-oxopentanoate + L-glutamate <=> L-leucine zwitterion + 2-oxoglutarate | intracellular | 2.6.1.42, 2.6.1.6, 2.6.1.67 | SDEG_1170 | -
MNXR14818_i: L-Valine:NAD+ oxidoreductase(deaminating) | H(+) + NADH(2-) + NH4(+) + 3-methyl-2-oxobutanoate <=> L-valine zwitterion + H2O + NAD(+) | intracellular | 1.4.1.23, 1.4.1.9 | SDEG_1170 or SDEG_1849 | -